Phenylalanine, tyrosine and tryptophan biosynthesis - Anoxybacillus sp. B7M1
KEGG pathway anl00400
Organism: Anoxybacillus sp. B7M1 (Prokaryotes > Bacteria > Bacilli > Anoxybacillus)
Derived from the reference map by orthology, which does not show that the pathway is active here.
Class: Metabolism > Amino acid metabolism

Shikimate pathway, phosphoenolpyruvate + erythrose-4P => chorismate (module M00022, complete in this genome):
Step 1: Phosphoenolpyruvate + D-Erythrose 4-phosphate => 2-Dehydro-3-deoxy-D-arabino-heptonate 7-phosphate. Phosphoenolpyruvate + D-Erythrose 4-phosphate + H2O <=> 2-Dehydro-3-deoxy-D-arabino-heptonate 7-phosphate + Orthophosphate (R01826, EC 2.5.1.54). Catalysed by 3-deoxy-7-phosphoheptulonate synthase / chorismate mutase: aroA (GFC29_2069).
Step 2: 2-Dehydro-3-deoxy-D-arabino-heptonate 7-phosphate => 3-Dehydroquinate. 2-Dehydro-3-deoxy-D-arabino-heptonate 7-phosphate <=> 3-Dehydroquinate + Orthophosphate (R03083, EC 4.2.3.4). Catalysed by 3-dehydroquinate synthase: aroB (GFC29_1478).
Step 3: 3-Dehydroquinate <=> 3-Dehydroshikimate. 3-Dehydroquinate <=> 3-Dehydroshikimate + H2O (R03084, EC 4.2.1.10). Catalysed by 3-dehydroquinate dehydratase II: aroQ (GFC29_1671).
Step 4: 3-Dehydroshikimate <=> Shikimate. Shikimate + NADP+ <=> 3-Dehydroshikimate + NADPH + H+ (R02413, EC 1.1.1.25). Catalysed by shikimate dehydrogenase: aroE (GFC29_1792).
Step 5: Shikimate => Shikimate 3-phosphate. ATP + Shikimate <=> ADP + Shikimate 3-phosphate (R02412, EC 2.7.1.71). Catalysed by shikimate kinase: GFC29_1691.
Step 6: Shikimate 3-phosphate <=> 5-O-(1-Carboxyvinyl)-3-phosphoshikimate. Phosphoenolpyruvate + Shikimate 3-phosphate <=> Orthophosphate + 5-O-(1-Carboxyvinyl)-3-phosphoshikimate (R03460, EC 2.5.1.19). Catalysed by 3-phosphoshikimate 1-carboxyvinyltransferase: aroA (GFC29_1468).
Step 7: 5-O-(1-Carboxyvinyl)-3-phosphoshikimate => Chorismate. 5-O-(1-Carboxyvinyl)-3-phosphoshikimate <=> Chorismate + Orthophosphate (R01714, EC 4.2.3.5). Catalysed by chorismate synthase: aroC (GFC29_1479).

Tryptophan biosynthesis, chorismate => tryptophan (module M00023, partly present):
Step 1: Chorismate => Anthranilate. Chorismate + Ammonia <=> Anthranilate + Pyruvate + H2O (R00985, EC 4.1.3.27). Catalysed by anthranilate synthase component I: trpE (GFC29_1476). Alternatively: Chorismate + L-Glutamine <=> Anthranilate + Pyruvate + L-Glutamate (R00986, EC 4.1.3.27). Catalysed by anthranilate synthase component I: trpE.
Step 2: Anthranilate <=> N-(5-Phospho-D-ribosyl)anthranilate. N-(5-Phospho-D-ribosyl)anthranilate + Diphosphate <=> Anthranilate + 5-Phospho-alpha-D-ribose 1-diphosphate (R01073, EC 2.4.2.18). Catalysed by anthranilate phosphoribosyltransferase: trpD (GFC29_1475).
Step 3: N-(5-Phospho-D-ribosyl)anthranilate <=> 1-(2-Carboxyphenylamino)-1-deoxy-D-ribulose 5-phosphate (R03509, EC 5.3.1.24). Catalysed by phosphoribosylanthranilate isomerase: GFC29_1473.
Step 4: 1-(2-Carboxyphenylamino)-1-deoxy-D-ribulose 5-phosphate <=> Indoleglycerol phosphate. 1-(2-Carboxyphenylamino)-1-deoxy-D-ribulose 5-phosphate <=> Indoleglycerol phosphate + CO2 + H2O (R03508, EC 4.1.1.48). Catalysed by indole-3-glycerol phosphate synthase: GFC29_1474.
Step 5: Indoleglycerol phosphate <=> L-Tryptophan. L-Serine + Indoleglycerol phosphate <=> L-Tryptophan + D-Glyceraldehyde 3-phosphate + H2O (R02722, EC 4.2.1.20). Catalysed by tryptophan synthase alpha chain: trpA (GFC29_1471); tryptophan synthase beta chain: trpB (GFC29_1472).

Phenylalanine biosynthesis, chorismate => phenylpyruvate => phenylalanine (module M00024, partly present):
Step 1: Chorismate <=> Prephenate (R01715, EC 5.4.99.5). Catalysed by chorismate mutase: aroH (GFC29_1477); chorismate mutase: GFC29_1892; 3-deoxy-7-phosphoheptulonate synthase / chorismate mutase: aroA.
Step 2: Prephenate => Phenylpyruvate. Prephenate <=> Phenylpyruvate + H2O + CO2 (R01373, EC 4.2.1.51). Catalysed by prephenate dehydratase: GFC29_1891.
Step 3: Phenylpyruvate <=> L-Phenylalanine. L-Phenylalanine + 2-Oxoglutarate <=> Phenylpyruvate + L-Glutamate (R00694, EC 2.6.1.1, 2.6.1.9). Catalysed by aspartate aminotransferase: GFC29_1444; histidinol-phosphate aminotransferase: hisC (GFC29_1470).

Tyrosine biosynthesis, chorismate => HPP => tyrosine (module M00025, partly present):
Step 1: Chorismate <=> Prephenate. Reaction R01715 (aroH, GFC29_1892, aroA), as in step 1 of module M00024.
Step 2: Prephenate <=> 3-(4-Hydroxyphenyl)pyruvate. Prephenate + NAD+ <=> 3-(4-Hydroxyphenyl)pyruvate + CO2 + NADH + H+ (R01728, EC 1.3.1.12). Catalysed by prephenate dehydrogenase: GFC29_1469.
Step 3: 3-(4-Hydroxyphenyl)pyruvate <=> L-Tyrosine. L-Tyrosine + 2-Oxoglutarate <=> 3-(4-Hydroxyphenyl)pyruvate + L-Glutamate (R00734, EC 2.6.1.1, 2.6.1.9). Catalysed by aspartate aminotransferase: GFC29_1444; histidinol-phosphate aminotransferase: hisC.

Further reactions:
- L-Arogenate => L-Phenylalanine. L-Arogenate <=> L-Phenylalanine + H2O + CO2 (R00691, EC 4.2.1.51). Catalysed by prephenate dehydratase: GFC29_1891.
- Indoleglycerol phosphate <=> Indole. Indoleglycerol phosphate <=> Indole + D-Glyceraldehyde 3-phosphate (R02340, EC 4.2.1.20). Catalysed by tryptophan synthase alpha chain: trpA; tryptophan synthase beta chain: trpB.
- Indole => L-Tryptophan. L-Serine + Indole <=> L-Tryptophan + H2O (R00674, EC 4.2.1.20). Catalysed by tryptophan synthase alpha chain: trpA; tryptophan synthase beta chain: trpB.
- L-Phenylalanine <=> Phenylpyruvate. L-Phenylalanine + H2O + NAD+ <=> Phenylpyruvate + Ammonia + NADH + H+ (R00688, EC 1.4.1.20). Catalysed by phenylalanine dehydrogenase: pdh (GFC29_1197).
- 3-(4-Hydroxyphenyl)pyruvate <=> L-Tyrosine. L-Tyrosine + H2O + NAD+ <=> 3-(4-Hydroxyphenyl)pyruvate + Ammonia + NADH + H+ (R09830, EC 1.4.1.20). Catalysed by phenylalanine dehydrogenase: pdh.

Modules complete in this genome:
- Shikimate pathway, phosphoenolpyruvate + erythrose-4P => chorismate (M00022)
